A KEGG organism pathway
Organism: Corynebacterium diphtheriae BH8 (Prokaryotes > Bacteria > Actinomycetota > Corynebacterium)
Derived from the reference map by orthology, which does not show that the pathway is active here.

Reactions:
* L-Alanine <=> D-Alanine (R00401, EC 5.1.1.1). Catalysed by alanine racemase: alr (CDBH8_0522).
* D-Alanine => D-Alanyl-D-alanine. ATP + 2 D-Alanine <=> ADP + Orthophosphate + D-Alanyl-D-alanine (R01150, EC 6.3.2.4). Catalysed by D-alanine-D-alanine ligase: ddl (CDBH8_1114).
* D-Glutamate => UDP-N-acetylmuramoyl-L-alanyl-D-glutamate. ATP + UDP-N-acetylmuramoyl-L-alanine + D-Glutamate <=> ADP + Orthophosphate + UDP-N-acetylmuramoyl-L-alanyl-D-glutamate (R02783, EC 6.3.2.9). Catalysed by UDP-N-acetylmuramoylalanine--D-glutamate ligase: murD (CDBH8_1586).
* L-Glutamate <=> D-Glutamate (R00260, EC 5.1.1.3). Catalysed by glutamate racemase: murI (CDBH8_1821).
* LL-2,6-Diaminoheptanedioate <=> meso-2,6-Diaminoheptanedioate (R02735, EC 5.1.1.7). Catalysed by diaminopimelate epimerase: dapF (CDBH8_1436).
* meso-2,6-Diaminoheptanedioate => L-Lysine. meso-2,6-Diaminoheptanedioate <=> L-Lysine + CO2 (R00451, EC 4.1.1.20). Catalysed by diaminopimelate decarboxylase: lysA (CDBH8_1012).

Name of this pathway: D-Amino acid metabolism - Corynebacterium diphtheriae BH8
KEGG pathway cdb00470
Class: Metabolism > Metabolism of other amino acids
